Reactions with no subsystem in Helicobacter pylori B128
Subsystem of AGORA2 Helicobacter pylori B128, a genome-scale metabolic model of Helicobacter pylori B128, version 2.01. It holds 1 reaction.

1. bio1
   0.0079397 10-Formyltetrahydrofolate + 0.0079397 2-Demethylmenaquinone 8 + 0.0079397 5-Methyltetrahydrofolate + 0.0079397 acyl carrier protein + 0.0018061 Peptidoglycan polymer (n subunits) + 0.0079397 Adenosylcobalamin + 0.26756 L-alanine + 0.0079397 S-Adenosyl-L-methionine + 0.1934 L-arginine + 0.14833 L-asparagine + 0.14833 L-aspartate + 41.2914 ATP + 0.0079397 calcium(2+) + 0.0079397 Chloride + 0.0085871 cardiolipin (tetraoctadecanoyl, n-C18:0) + 0.0085871 cardiolipin (14-methyl-hexadecanoyl, anteiso-C17) + 0.0085871 cardiolipin (15-methyl-hexadecanoyl, iso-C17) + 0.0079397 Coenzyme A + 0.0079397 Co2+ + 0.025039 core oligosaccharide lipid A + 0.026124 CTP + 0.0079397 Cu2+ + 0.056954 L-cysteine + 0.02686 dCTP + 0.02686 dGTP + DNA replication + 0.0079397 Flavin adenine dinucleotide oxidized + 0.0079397 Fe2+ + 0.0079397 Fe3+ + 0.261 L-glutamine + 0.261 L-glutamate + 0.40933 Glycine + 0.0079397 Reduced glutathione + 0.042403 GTP + 41.257 proton + 0.081948 L-histidine + 0.27043 L-isoleucine + 0.0079397 potassium + 0.02504 KDO(2)-lipid IV(A) with laurate + 0.34746 L-leucine + 0.3237 L-lysine + 0.1135 L-methionine + 0.0079397 magnesium + 0.0079397 Mn2+ + 0.0079397 Menaquinone 8 + 0.0079397 Nicotinamide adenine dinucleotide + 0.0079397 Nicotinamide adenine dinucleotide phosphate + 0.0085871 phosphatidylethanolamine (dioctadecanoyl, n-C18:0) + 0.0085871 Phosphatidylethanolamine (14-methyl-hexadecanoyl, anteiso-C17) + 0.0085871 Phosphatidylethanolamine (15-methyl-hexadecanoyl, iso-C17) + 0.0085871 Phosphatidylglycerol (dioctadecanoyl, n-C18:0) + 0.0085871 Phosphatidylglycerol (14-methyl-hexadecanoyl, anteiso-C17) + 0.0085871 Phosphatidylglycerol (15-methyl-hexadecanoyl, iso-C17) + 0.17619 L-phenylalanine + 0.0079397 Protoheme + 0.16103 L-proline + Protein biosynthesis + 0.0079397 Putrescine + 0.0079397 Pyridoxal 5-phosphate + 0.0079397 Ubiquinone-8 + 0.0079397 Riboflavin + RNA transcription + 0.21675 L-serine + 0.0079397 Siroheme + 0.0079397 sulfate + 0.0079397 Spermidine + 0.0079397 5,6,7,8-Tetrahydrofolate + 0.0079397 Thiamine diphosphate + 0.18684 L-threonine + 0.054496 L-tryptophan + 0.11104 L-tyrosine + 0.0018061 Undecaprenyl diphosphate + 0.028225 UTP + 0.30772 L-valine + 0.0079397 Zinc -> 0.0072242 Peptidoglycan polymer (n-1 subunits) + 41.257 ADP + 0.0079397 apoprotein + Produced biomass + 0.0079397 Cobinamide + 0.0079397 5,6-Dimethylbenzimidazole + 45.354 Water + 41.2491 hydrogenphosphate + 0.18487 Diphosphate  (cytoplasm)